kegg_model (ArnaudBelcour/kegg2bipartitegraph): Citrate cycle (TCA cycle)
Organism: an organism or community that the file does not name
29 reactions and 74 genes.

reaction | equation | compartment | EC | gene rule | PMID
isocitrate:NAD+ oxidoreductase (decarboxylating) | Isocitrate + NAD+ => 2-Oxoglutarate + CO2 + NADH + H+ | cytosol | - | K00030 or K17753 | -
2-Oxoglutarate:Thiamin diphosphate 2-oxidoreductase(decarboxylating | 2-Oxoglutarate + Thiamin diphosphate => 3-Carboxy-1-hydroxypropyl-ThPP + CO2 | cytosol | - | K00164 or K01616 | -
3-Carboxy-1-hydroxypropyl-ThPP:lipoamde | 3-Carboxy-1-hydroxypropyl-ThPP + Enzyme N6-(lipoyl)lysine => [Dihydrolipoyllysine-residue succinyltransferase] S-succinyldihydrolipoyllysine + Thiamin diphosphate | cytosol | - | K00164 or K01616 | -
pyruvate:thiamin diphosphate acetaldehydetransferase (decarboxylating) | Pyruvate + Thiamin diphosphate => 2-(alpha-Hydroxyethyl)thiamine diphosphate + CO2 | cytosol | - | K00161 or K00162 or K00163 or K01568 or K01652 or K01653 or K11258 | -
2-(alpha-Hydroxyethyl)thiamine diphosphate:lipoamide | 2-(alpha-Hydroxyethyl)thiamine diphosphate + Enzyme N6-(lipoyl)lysine => [Dihydrolipoyllysine-residue acetyltransferase] S-acetyldihydrolipoyllysine + Thiamin diphosphate | cytosol | - | K00161 or K00162 or K00163 | -
(S)-malate:NAD+ oxidoreductase | (S)-Malate + NAD+ => Oxaloacetate + NADH + H+ | cytosol | - | K00024 or K00025 or K00026 | -
ATP:oxaloacetate carboxy-lyase (transphosphorylating;phosphoenolpyruvate-forming) | ATP + Oxaloacetate => ADP + Phosphoenolpyruvate + CO2 | cytosol | - | K01610 | -
ITP:oxaloacetate carboxy-lyase (adding ITP; phosphoenolpyruvate-forming); | ITP + Oxaloacetate => IDP + Phosphoenolpyruvate + CO2 | cytosol | - | K01596 | -
GTP:oxaloacetate carboxy-lyase (adding GTP;phosphoenolpyruvate-forming); | GTP + Oxaloacetate => GDP + Phosphoenolpyruvate + CO2 | cytosol | - | K01596 | -
acetyl-CoA:oxaloacetate C-acetyltransferase (thioester-hydrolysing) | Citrate + CoA => Acetyl-CoA + H2O + Oxaloacetate | cytosol | - | K01647 or K01659 or K05942 or K27797 | -
pyruvate:ferredoxin 2-oxidoreductase (CoA-acetylating) | 2 Reduced ferredoxin + Acetyl-CoA + CO2 + 2 H+ => 2 Oxidized ferredoxin + Pyruvate + CoA | cytosol | - | K00169 or K00170 or K00171 or K00172 or K00174 or K00175 or K00189 or K03737 | -
pyruvate:carbon-dioxide ligase (ADP-forming) | ATP + Pyruvate + HCO3- => ADP + Orthophosphate + Oxaloacetate | cytosol | - | K01958 or K01959 or K01960 | -
acetyl-CoA:enzyme N6-(dihydrolipoyl)lysine S-acetyltransferase | Acetyl-CoA + Enzyme N6-(dihydrolipoyl)lysine => CoA + [Dihydrolipoyllysine-residue acetyltransferase] S-acetyldihydrolipoyllysine | cytosol | - | K00627 | -
enzyme N6-(dihydrolipoyl)lysine:NAD+ oxidoreductase | Enzyme N6-(dihydrolipoyl)lysine + NAD+ => Enzyme N6-(lipoyl)lysine + NADH + H+ | cytosol | - | K00382 | -
(S)-malate hydro-lyase (fumarate-forming) | (S)-Malate => Fumarate + H2O | cytosol | - | K01675 or K01676 or K01677 or K01678 or K01679 or K01774 | -
isocitrate hydro-lyase (cis-aconitate-forming) | Isocitrate => cis-Aconitate + H2O | cytosol | - | K01681 or K01682 or K27802 | -
(S)-malate:quinone oxidoreductase | (S)-Malate + Quinone => Oxaloacetate + Hydroquinone | cytosol | - | K00116 | -
citrate hydro-lyase (cis-aconitate-forming) | Citrate => cis-Aconitate + H2O | cytosol | - | K01681 or K01682 or K27802 | -
isocitrate:NADP+ oxidoreductase | Isocitrate + NADP+ => Oxalosuccinate + NADPH + H+ | cytosol | - | K00031 | -
oxalosuccinate carboxy-lyase (2-oxoglutarate-forming) | Oxalosuccinate => 2-Oxoglutarate + CO2 | cytosol | - | K00031 | -
acetyl-CoA:oxaloacetate C-acetyltransferase [(pro-S)-carboxymethyl-forming, ADP-phosphorylating] | ATP + Citrate + CoA => ADP + Orthophosphate + Acetyl-CoA + Oxaloacetate | cytosol | - | K01648 or K15230 or K15231 | -
succinate:CoA ligase (IDP-forming) | ITP + Succinate + CoA => IDP + Orthophosphate + Succinyl-CoA | cytosol | - | K01899 or K01900 | -
succinyl-CoA:acetate CoA-transferase | Succinyl-CoA + Acetate => Acetyl-CoA + Succinate | cytosol | - | K18118 | -
succinate:CoA ligase (GDP-forming) | GTP + Succinate + CoA => GDP + Orthophosphate + Succinyl-CoA | cytosol | - | K01899 or K01900 | -
succinyl-CoA:enzyme N6-(dihydrolipoyl)lysine S-succinyltransferase | Succinyl-CoA + Enzyme N6-(dihydrolipoyl)lysine => CoA + [Dihydrolipoyllysine-residue succinyltransferase] S-succinyldihydrolipoyllysine | cytosol | - | K00658 or K01616 | -
2-oxoglutarate:ferredoxin oxidoreductase (decarboxylating) | 2 Reduced ferredoxin + Succinyl-CoA + CO2 + 2 H+ => 2 Oxidized ferredoxin + 2-Oxoglutarate + CoA | cytosol | - | K00174 or K00175 or K00176 or K00177 | -
succinate:ferricytochrome-c oxidoreductase | Succinate + 2 Ferricytochrome c => Fumarate + 2 Ferrocytochrome c | cytosol | - | K26318 | -
succinate:CoA ligase (ADP-forming) | ATP + Succinate + CoA => ADP + Orthophosphate + Succinyl-CoA | cytosol | - | K01902 or K01903 | -
succinate:quinone oxidoreductase | Quinone + Succinate => Hydroquinone + Fumarate | cytosol | - | K00233 or K00234 or K00235 or K00236 or K00237 or K00239 or K00240 or K00241 or K00242 or K00244 or K00245 or K00246 or K00247 or K18859 or K18860 or K25801 or K25995 or K25996 | -